One subsystem of JX_bin_27_pep (JianfengLiu1/Biohydrogen_GEMs_iMeta), a genome-scale metabolic model of an organism or community that the file does not name: 8 reactions and 3 genes.
The model file names no subsystems; reactions are grouped by the subsystem or pathway that their identifiers have in BiGG, VMH, KEGG or MetaCyc, so a group may be only a fragment of its pathway.

reaction | equation | compartment | EC | gene rule | PMID
Acyl Carrier Protein Synthase | CoA + H2O → 2 H+ + Pantetheine 4'-phosphate + Adenosine 3',5'-bisphosphate | cytosol | 3.6.1.- | - | -
Adenosylcobinamide-phosphate synthase | Adenosyl-cobyric acid + 1-Aminopropan-2-ol + ATP → Adenosyl cobinamide + ADP + H+ + Phosphate | cytosol | 6.3.1.10 | JX_bin_27_GM000018 | -
Adenosylcobinamide-phosphate synthase | Adenosyl-cobyric acid + D-1-Aminopropan-2-ol O-phosphate + ATP → Adenosyl cobinamide phosphate + ADP + H+ + Phosphate | cytosol | 6.3.1.10 | JX_bin_27_GM000018 | -
Hydroxymethylpyrimidine kinase (CTP) | 4-Amino-5-hydroxymethyl-2-methylpyrimidine + CTP → 4-Amino-2-methyl-5-phosphomethylpyrimidine + CDP + H+ | cytosol | - | JX_bin_27_GM000802 | -
Hydroxymethylpyrimidine kinase (UTP) | 4-Amino-5-hydroxymethyl-2-methylpyrimidine + UTP → 4-Amino-2-methyl-5-phosphomethylpyrimidine + H+ + UDP | cytosol | - | JX_bin_27_GM000802 | -
Hydroxymethylpyrimidine kinase (GTP) | 4-Amino-5-hydroxymethyl-2-methylpyrimidine + GTP → 4-Amino-2-methyl-5-phosphomethylpyrimidine + GDP + H+ | cytosol | - | JX_bin_27_GM000802 | -
5,10-methylenetetrahydrofolate reductase (FADH2) | FADH2 + H+ + 5,10-Methylenetetrahydrofolate → 5-Methyltetrahydrofolate + FAD | cytosol | 1.7.99.5 | JX_bin_27_GM001655 | -
Phosphopantothenate-cysteine ligase | D-4'-Phosphopantothenate + CTP + L-Cysteine → N-((R)-4-Phosphopantothenoyl)-L-cysteine + CDP + H+ + Phosphate | cytosol | 6.3.2.5 | - | -

Genes: JX_bin_27_GM000018, JX_bin_27_GM000802, JX_bin_27_GM001655

Subsystem: Vitamins and Cofactor Biosynthesis